Microbial metabolism in diverse environments - Klebsiella pneumoniae subsp. pneumoniae KPNIH10 (part 1 of 3)
KEGG pathway kpc01120
Organism: Klebsiella pneumoniae subsp. pneumoniae KPNIH10 (Prokaryotes > Bacteria > Enterobacteria > Klebsiella)
The steps and any description are KEGG's general ones. This genome's genes are matched to them by orthology.
Class: Pathway map

Pentose phosphate pathway (Pentose phosphate cycle) (module M00004, complete in this genome):
(1) beta-D-Glucose 6-phosphate <=> D-Glucono-1,5-lactone 6-phosphate. beta-D-Glucose 6-phosphate + NADP+ <=> D-Glucono-1,5-lactone 6-phosphate + NADPH + H+ (R02736, EC 1.1.1.363, 1.1.1.49). Catalysed by glucose-6-phosphate 1-dehydrogenase: KPNIH10_16605. Alternatively: beta-D-Glucose 6-phosphate + NAD+ <=> D-Glucono-1,5-lactone 6-phosphate + NADH + H+ (R10907, EC 1.1.1.363). Catalysed by glucose-6-phosphate 1-dehydrogenase: KPNIH10_16605.
(2) D-Glucono-1,5-lactone 6-phosphate <=> 6-Phospho-D-gluconate. D-Glucono-1,5-lactone 6-phosphate + H2O <=> 6-Phospho-D-gluconate (R02035, EC 3.1.1.31). Catalysed by 6-phosphogluconolactonase: KPNIH10_02500, KPNIH10_08055.
(3) 6-Phospho-D-gluconate <=> D-Ribulose 5-phosphate. 6-Phospho-D-gluconate + NADP+ <=> D-Ribulose 5-phosphate + CO2 + NADPH + H+ (R01528, EC 1.1.1.44). Catalysed by 6-phosphogluconate dehydrogenase: KPNIH10_17415. Alternatively: 6-Phospho-D-gluconate + NAD+ <=> D-Ribulose 5-phosphate + CO2 + NADH + H+ (R10221, EC 1.1.1.343). Catalysed by 6-phosphogluconate dehydrogenase: KPNIH10_17415.
(4) D-Ribulose 5-phosphate <=> D-Xylulose 5-phosphate (R01529, EC 5.1.3.1). Catalysed by ribulose-phosphate 3-epimerase: KPNIH10_24435.
(5) From the product of step 3: D-Ribulose 5-phosphate <=> D-Ribose 5-phosphate. D-Ribose 5-phosphate <=> D-Ribulose 5-phosphate (R01056, EC 5.3.1.6). Catalysed by ribose 5-phosphate isomerase A: KPNIH10_21990.
(6) D-Ribose 5-phosphate + D-Xylulose 5-phosphate <=> Sedoheptulose 7-phosphate + D-Glyceraldehyde 3-phosphate. Sedoheptulose 7-phosphate + D-Glyceraldehyde 3-phosphate <=> D-Ribose 5-phosphate + D-Xylulose 5-phosphate (R01641, EC 2.2.1.1). Catalysed by transketolase: KPNIH10_07155, KPNIH10_07160, KPNIH10_08305, KPNIH10_08310, KPNIH10_18885, KPNIH10_22030.
(7) Sedoheptulose 7-phosphate + D-Glyceraldehyde 3-phosphate <=> D-Erythrose 4-phosphate + D-Fructose 6-phosphate (R08575, EC 2.2.1.2). Catalysed by transaldolase: KPNIH10_03655, KPNIH10_18880.
(8) D-Erythrose 4-phosphate + D-Xylulose 5-phosphate <=> D-Fructose 6-phosphate + D-Glyceraldehyde 3-phosphate. D-Fructose 6-phosphate + D-Glyceraldehyde 3-phosphate <=> D-Erythrose 4-phosphate + D-Xylulose 5-phosphate (R01067, EC 2.2.1.1). Catalysed by transketolase: KPNIH10_07155, KPNIH10_07160, KPNIH10_08305, KPNIH10_08310, KPNIH10_18885, KPNIH10_22030.
(9) D-Fructose 6-phosphate <=> alpha-D-Glucose 6-phosphate. alpha-D-Glucose 6-phosphate <=> D-Fructose 6-phosphate (R13199, EC 5.3.1.9). Catalysed by glucose-6-phosphate isomerase: pgi (KPNIH10_01345).
(10) alpha-D-Glucose 6-phosphate <=> beta-D-Glucose 6-phosphate (R02739, EC 5.1.3.15, 5.3.1.9). Catalysed by glucose-6-phosphate 1-epimerase: KPNIH10_10330; glucose-6-phosphate isomerase: pgi.

Phenylacetate degradation, phenylaxetate => acetyl-CoA/succinyl-CoA (module M00878, complete in this genome):
(1) Phenylacetic acid <=> Phenylacetyl-CoA. ATP + Phenylacetic acid + CoA <=> AMP + Diphosphate + Phenylacetyl-CoA (R02539, EC 6.2.1.30). Catalysed by phenylacetate-CoA ligase: KPNIH10_11910.
(2) Phenylacetyl-CoA <=> 2-(1,2-Epoxy-1,2-dihydrophenyl)acetyl-CoA. Phenylacetyl-CoA + Oxygen + NADPH + H+ <=> 2-(1,2-Epoxy-1,2-dihydrophenyl)acetyl-CoA + H2O + NADP+ (R09838, EC 1.14.13.149). Catalysed by ring-1,2-phenylacetyl-CoA epoxidase subunit PaaA: paaA (KPNIH10_11860); ring-1,2-phenylacetyl-CoA epoxidase subunit PaaB: paaB (KPNIH10_11865); ring-1,2-phenylacetyl-CoA epoxidase subunit PaaC: KPNIH10_11870; ring-1,2-phenylacetyl-CoA epoxidase subunit PaaD: KPNIH10_11875; ring-1,2-phenylacetyl-CoA epoxidase subunit PaaE: KPNIH10_11880.
(3) 2-(1,2-Epoxy-1,2-dihydrophenyl)acetyl-CoA <=> 2-Oxepin-2(3H)-ylideneacetyl-CoA (R09837, EC 5.3.3.18). Catalysed by 2-(1,2-epoxy-1,2-dihydrophenyl)acetyl-CoA isomerase: KPNIH10_11890.
(4) 2-Oxepin-2(3H)-ylideneacetyl-CoA <=> 3-Oxo-5,6-dehydrosuberyl-CoA semialdehyde. 2-Oxepin-2(3H)-ylideneacetyl-CoA + H2O <=> 3-Oxo-5,6-dehydrosuberyl-CoA semialdehyde (R09836, EC 3.3.2.12). Catalysed by oxepin-CoA hydrolase / 3-oxo-5,6-dehydrosuberyl-CoA semialdehyde dehydrogenase: KPNIH10_11855.
(5) 3-Oxo-5,6-dehydrosuberyl-CoA semialdehyde <=> 3-Oxo-5,6-dehydrosuberyl-CoA. 3-Oxo-5,6-dehydrosuberyl-CoA semialdehyde + NADP+ + H2O <=> 3-Oxo-5,6-dehydrosuberyl-CoA + NADPH + H+ (R09820, EC 1.2.1.91). Catalysed by oxepin-CoA hydrolase / 3-oxo-5,6-dehydrosuberyl-CoA semialdehyde dehydrogenase: KPNIH10_11855.
(6) 3-Oxo-5,6-dehydrosuberyl-CoA <=> 5-Carboxy-2-pentenoyl-CoA. 3-Oxo-5,6-dehydrosuberyl-CoA + CoA <=> 5-Carboxy-2-pentenoyl-CoA + Acetyl-CoA (R09839, EC 2.3.1.223). Catalysed by 3-oxo-5,6-didehydrosuberyl-CoA/3-oxoadipyl-CoA thiolase: KPNIH10_11905; 2-(1,2-epoxy-1,2-dihydrophenyl)acetyl-CoA isomerase: KPNIH10_11890.
(7) 5-Carboxy-2-pentenoyl-CoA <=> (3S)-3-Hydroxyadipyl-CoA. 5-Carboxy-2-pentenoyl-CoA + H2O <=> (3S)-3-Hydroxyadipyl-CoA (R06942, EC 4.2.1.17). Catalysed by enoyl-CoA hydratase: KPNIH10_11885; 3-hydroxyacyl-CoA dehydrogenase / enoyl-CoA hydratase / 3-hydroxybutyryl-CoA epimerase: fadJ (KPNIH10_18500); 3-hydroxyacyl-CoA dehydrogenase / enoyl-CoA hydratase / 3-hydroxybutyryl-CoA epimerase / enoyl-CoA isomerase: fadB (KPNIH10_00985).
(8) (3S)-3-Hydroxyadipyl-CoA <=> 3-Oxoadipyl-CoA. (3S)-3-Hydroxyadipyl-CoA + NAD+ <=> 3-Oxoadipyl-CoA + NADH + H+ (R06941, EC 1.1.1.157, 1.1.1.35). Catalysed by 3-hydroxybutyryl-CoA dehydrogenase: KPNIH10_11895, KPNIH10_14985; 3-hydroxyacyl-CoA dehydrogenase / enoyl-CoA hydratase / 3-hydroxybutyryl-CoA epimerase: fadJ; 3-hydroxyacyl-CoA dehydrogenase / enoyl-CoA hydratase / 3-hydroxybutyryl-CoA epimerase / enoyl-CoA isomerase: fadB.
(9) 3-Oxoadipyl-CoA <=> Succinyl-CoA. Succinyl-CoA + Acetyl-CoA <=> CoA + 3-Oxoadipyl-CoA (R00829, EC 2.3.1.16, 2.3.1.174). Catalysed by acetyl-CoA acyltransferase: fadA (KPNIH10_00980), fadI (KPNIH10_18505); 3-oxo-5,6-didehydrosuberyl-CoA/3-oxoadipyl-CoA thiolase: KPNIH10_11905; 3-oxoadipyl-CoA thiolase: KPNIH10_12230.

Benzoate degradation, benzoate => catechol / methylbenzoate => methylcatechol (module M00551, complete in this genome):
(1) Benzoate <=> (1R,6S)-1,6-Dihydroxycyclohexa-2,4-diene-1-carboxylate. Benzoate + NADH + H+ + Oxygen <=> (1R,6S)-1,6-Dihydroxycyclohexa-2,4-diene-1-carboxylate + NAD+ (R05621, EC 1.14.12.10). Catalysed by benzoate/toluate 1,2-dioxygenase subunit alpha: KPNIH10_14055; benzoate/toluate 1,2-dioxygenase subunit beta: KPNIH10_14050; benzoate/toluate 1,2-dioxygenase reductase component: KPNIH10_14045.
(2) (1R,6S)-1,6-Dihydroxycyclohexa-2,4-diene-1-carboxylate <=> Catechol. (1R,6S)-1,6-Dihydroxycyclohexa-2,4-diene-1-carboxylate + NAD+ <=> Catechol + NADH + CO2 + H+ (R00813, EC 1.3.1.25). Catalysed by dihydroxycyclohexadiene carboxylate dehydrogenase: benD (KPNIH10_14040).
(3) New starting compound: Toluate <=> cis-1,2-Dihydroxy-4-methylcyclohexa-3,5-diene-1-carboxylate. Toluate + Oxygen + NADH + H+ <=> cis-1,2-Dihydroxy-4-methylcyclohexa-3,5-diene-1-carboxylate + NAD+ (R05290, EC 1.14.12.-). Catalysed by benzoate/toluate 1,2-dioxygenase subunit alpha: KPNIH10_14055; benzoate/toluate 1,2-dioxygenase subunit beta: KPNIH10_14050; benzoate/toluate 1,2-dioxygenase reductase component: KPNIH10_14045.
(4) cis-1,2-Dihydroxy-4-methylcyclohexa-3,5-diene-1-carboxylate <=> 4-Methylcatechol. cis-1,2-Dihydroxy-4-methylcyclohexa-3,5-diene-1-carboxylate + NAD+ <=> 4-Methylcatechol + CO2 + NADH + H+ (R05292, EC 1.3.1.67). Catalysed by dihydroxycyclohexadiene carboxylate dehydrogenase: benD.
(5) New starting compound: o-Toluate <=> 1,2-Dihydroxy-6-methylcyclohexa-3,5-dienecarboxylate. o-Toluate + Oxygen + NADH + H+ <=> 1,2-Dihydroxy-6-methylcyclohexa-3,5-dienecarboxylate + NAD+ (R05428, EC 1.14.12.-). Catalysed by benzoate/toluate 1,2-dioxygenase subunit alpha: KPNIH10_14055; benzoate/toluate 1,2-dioxygenase subunit beta: KPNIH10_14050; benzoate/toluate 1,2-dioxygenase reductase component: KPNIH10_14045.
(6) 1,2-Dihydroxy-6-methylcyclohexa-3,5-dienecarboxylate <=> 2,3-Dihydroxytoluene. 1,2-Dihydroxy-6-methylcyclohexa-3,5-dienecarboxylate + NAD+ <=> 2,3-Dihydroxytoluene + NADH + CO2 + H+ (R05314, EC 1.3.1.68). Catalysed by dihydroxycyclohexadiene carboxylate dehydrogenase: benD.
(7) New starting compound: m-Methylbenzoate <=> 1,6-Dihydroxy-5-methylcyclohexa-2,4-dienecarboxylate. m-Methylbenzoate + NADH + Oxygen + H+ <=> 1,6-Dihydroxy-5-methylcyclohexa-2,4-dienecarboxylate + NAD+ (R05665, EC 1.14.12.-). Catalysed by benzoate/toluate 1,2-dioxygenase subunit alpha: KPNIH10_14055; benzoate/toluate 1,2-dioxygenase subunit beta: KPNIH10_14050; benzoate/toluate 1,2-dioxygenase reductase component: KPNIH10_14045.
(8) 1,6-Dihydroxy-5-methylcyclohexa-2,4-dienecarboxylate <=> 2,3-Dihydroxytoluene. 1,6-Dihydroxy-5-methylcyclohexa-2,4-dienecarboxylate + NAD+ <=> 2,3-Dihydroxytoluene + CO2 + NADH + H+ (R05309, EC 1.3.1.-). Catalysed by dihydroxycyclohexadiene carboxylate dehydrogenase: benD.

Trans-cinnamate degradation, trans-cinnamate => acetyl-CoA (module M00545, complete in this genome):
(1) trans-Cinnamate <=> cis-3-(3-Carboxyethenyl)-3,5-cyclohexadiene-1,2-diol. trans-Cinnamate + Oxygen + NADH + H+ <=> cis-3-(3-Carboxyethenyl)-3,5-cyclohexadiene-1,2-diol + NAD+ (R06783, EC 1.14.12.19). Catalysed by 3-phenylpropionate/trans-cinnamate dioxygenase ferredoxin reductase component: KPNIH10_22080.
(2) cis-3-(3-Carboxyethenyl)-3,5-cyclohexadiene-1,2-diol <=> trans-2,3-Dihydroxycinnamate. Reaction R06785. No gene is listed for this step.
(3) From the substrate of step 1: trans-Cinnamate => trans-3-Hydroxycinnamate. Reaction R06781. No gene is listed for this step.
(4) trans-3-Hydroxycinnamate <=> trans-2,3-Dihydroxycinnamate. trans-3-Hydroxycinnamate + Oxygen + NADH + H+ <=> trans-2,3-Dihydroxycinnamate + H2O + NAD+ (R06787, EC 1.14.13.127). Catalysed by 3-(3-hydroxy-phenyl)propionate hydroxylase: mhpA (KPNIH10_15325).
(5) trans-2,3-Dihydroxycinnamate <=> 2-Hydroxy-6-ketononatrienedioate. trans-2,3-Dihydroxycinnamate + Oxygen <=> 2-Hydroxy-6-ketononatrienedioate (R06788, EC 1.13.11.16). Catalysed by 2,3-dihydroxyphenylpropionate 1,2-dioxygenase: mhpB (KPNIH10_15320).
(6) 2-Hydroxy-6-ketononatrienedioate <=> 2-Hydroxy-2,4-pentadienoate. 2-Hydroxy-6-ketononatrienedioate + H2O <=> 2-Hydroxy-2,4-pentadienoate + Fumarate (R06789, EC 3.7.1.14). Catalysed by 2-hydroxy-6-oxonona-2,4-dienedioate hydrolase: KPNIH10_15315.
(7) 2-Hydroxy-2,4-pentadienoate <=> 4-Hydroxy-2-oxopentanoate. 2-Hydroxy-2,4-pentadienoate + H2O <=> 4-Hydroxy-2-oxopentanoate (R02601, EC 4.2.1.80). Catalysed by 2-keto-4-pentenoate hydratase: KPNIH10_15310.
(8) 4-Hydroxy-2-oxopentanoate <=> Acetaldehyde. Acetaldehyde + Pyruvate <=> 4-Hydroxy-2-oxopentanoate (R00750, EC 4.1.3.39). Catalysed by 4-hydroxy 2-oxovalerate aldolase: KPNIH10_15300.
(9) Acetaldehyde <=> Acetyl-CoA. Acetaldehyde + CoA + NAD+ <=> Acetyl-CoA + NADH + H+ (R00228, EC 1.2.1.10). Catalysed by aldehyde dehydrogenase: KPNIH10_18835; acetaldehyde dehydrogenase / alcohol dehydrogenase: KPNIH10_15730; acetaldehyde dehydrogenase: KPNIH10_15305.

Lysine degradation, bacteria, L-lysine => succinate (module M00956, complete in this genome):
(1) L-Lysine <=> Cadaverine. L-Lysine <=> Cadaverine + CO2 (R00462, EC 4.1.1.18). Catalysed by lysine decarboxylase: KPNIH10_04645, KPNIH10_06580.
(2) Cadaverine <=> 5-Aminopentanal. Cadaverine + 2-Oxoglutarate <=> 5-Aminopentanal + L-Glutamate (R12214, EC 2.6.1.82). Catalysed by putrescine aminotransferase: KPNIH10_23075.
(3) 5-Aminopentanal <=> 5-Aminopentanoate. 5-Aminopentanal + NAD+ + H2O <=> 5-Aminopentanoate + NADH + H+ (R12215, EC 1.2.1.19). Catalysed by aminobutyraldehyde dehydrogenase: KPNIH10_14325.
(4) 5-Aminopentanoate <=> 5-Oxopentanoate. 5-Aminopentanoate + 2-Oxoglutarate <=> 5-Oxopentanoate + L-Glutamate (R02274, EC 2.6.1.48). Catalysed by 4-aminobutyrate aminotransferase / (S)-3-amino-2-methylpropionate transaminase / 5-aminovalerate transaminase: KPNIH10_04930.
(5) 5-Oxopentanoate <=> Glutarate. 5-Oxopentanoate + NAD+ + H2O <=> Glutarate + NADH + H+ (R02401, EC 1.2.1.20). Catalysed by succinate-semialdehyde dehydrogenase / glutarate-semialdehyde dehydrogenase: KPNIH10_03165, gabD (KPNIH10_04935), gabD (KPNIH10_09450).
(6) Glutarate + 2-Oxoglutarate <=> (S)-2-Hydroxyglutarate + Succinate. Glutarate + 2-Oxoglutarate + Oxygen <=> (S)-2-Hydroxyglutarate + Succinate + CO2 (R12216, EC 1.14.11.64). Catalysed by glutarate dioxygenase: KPNIH10_04945.
(7) (S)-2-Hydroxyglutarate <=> 2-Oxoglutarate. (S)-2-Hydroxyglutarate + Quinone <=> 2-Oxoglutarate + Hydroquinone (R12217, EC 1.1.5.13). Catalysed by (S)-2-hydroxyglutarate dehydrogenase: KPNIH10_04940.

Homoprotocatechuate degradation, homoprotocatechuate => 2-oxohept-3-enedioate (module M00533, complete in this genome):
(1) 3,4-Dihydroxyphenylacetate <=> 2-Hydroxy-5-carboxymethylmuconate semialdehyde. 3,4-Dihydroxyphenylacetate + Oxygen <=> 2-Hydroxy-5-carboxymethylmuconate semialdehyde (R03303, EC 1.13.11.15). Catalysed by 3,4-dihydroxyphenylacetate 2,3-dioxygenase: KPNIH10_03235.
(2) 2-Hydroxy-5-carboxymethylmuconate semialdehyde <=> 5-Carboxymethyl-2-hydroxymuconate. 2-Hydroxy-5-carboxymethylmuconate semialdehyde + NAD+ + H2O <=> 5-Carboxymethyl-2-hydroxymuconate + NADH + H+ (R04418, EC 1.2.1.60). Catalysed by 5-carboxymethyl-2-hydroxymuconic-semialdehyde dehydrogenase: KPNIH10_03240.
(3) 5-Carboxymethyl-2-hydroxymuconate <=> 5-Carboxy-2-oxohept-3-enedioate (R04379, EC 5.3.3.10). Catalysed by 5-carboxymethyl-2-hydroxymuconate isomerase: KPNIH10_03230.
(4) 5-Carboxy-2-oxohept-3-enedioate <=> 2-Hydroxyhepta-2,4-dienedioate. 5-Carboxy-2-oxohept-3-enedioate <=> 2-Hydroxyhepta-2,4-dienedioate + CO2 (R04380, EC 4.1.1.68). Catalysed by 5-oxopent-3-ene-1,2,5-tricarboxylate decarboxylase / 2-hydroxyhepta-2,4-diene-1,7-dioate isomerase: KPNIH10_03245, KPNIH10_03250.
(5) 2-Hydroxyhepta-2,4-dienedioate <=> 2-Oxohept-3-enedioate. 2-Oxohept-3-enedioate <=> 2-Hydroxyhepta-2,4-dienedioate (R04134, EC 5.3.3.-). Catalysed by 5-oxopent-3-ene-1,2,5-tricarboxylate decarboxylase / 2-hydroxyhepta-2,4-diene-1,7-dioate isomerase: KPNIH10_03245, KPNIH10_03250.

Ascorbate degradation, ascorbate => D-xylulose-5P (module M00550, complete in this genome):
(1) Ascorbate <=> L-Ascorbate 6-phosphate. Protein N(pi)-phospho-L-histidine + Ascorbate <=> Protein histidine + L-Ascorbate 6-phosphate (R07671, EC 2.7.1.194). Catalysed by ascorbate PTS system EIIA or EIIAB component: KPNIH10_00260, KPNIH10_02250, KPNIH10_05475, cmtB (KPNIH10_13385); ascorbate PTS system EIIB component: KPNIH10_00240, KPNIH10_02245, KPNIH10_05470, KPNIH10_13380; ascorbate PTS system EIIC component: KPNIH10_00245, KPNIH10_02240, KPNIH10_05465, KPNIH10_13375.
(2) L-Ascorbate 6-phosphate <=> 3-Dehydro-L-gulonate 6-phosphate. L-Ascorbate 6-phosphate + H2O <=> 3-Dehydro-L-gulonate 6-phosphate (R07677, EC 3.1.1.-). Catalysed by L-ascorbate 6-phosphate lactonase: KPNIH10_02230.
(3) 3-Dehydro-L-gulonate 6-phosphate <=> L-Xylulose 5-phosphate. 3-Dehydro-L-gulonate 6-phosphate + H+ <=> L-Xylulose 5-phosphate + CO2 (R07125, EC 4.1.1.85). Catalysed by 3-dehydro-L-gulonate-6-phosphate decarboxylase: ulaD (KPNIH10_02255).
(4) L-Xylulose 5-phosphate <=> L-Ribulose 5-phosphate. L-Ribulose 5-phosphate <=> L-Xylulose 5-phosphate (R03244, EC 5.1.3.22). Catalysed by L-ribulose-5-phosphate 3-epimerase: KPNIH10_02260.
(5) L-Ribulose 5-phosphate <=> D-Xylulose 5-phosphate (R05850, EC 5.1.3.4). Catalysed by L-ribulose-5-phosphate 4-epimerase: araD (KPNIH10_02265), araD (KPNIH10_03925).

Galacturonate degradation, bacteria, galacturonate => pyruvate + glyceraldehyde-3P (module M00631, complete in this genome):
(1) D-Galacturonate <=> D-Tagaturonate (R01983, EC 5.3.1.12). Catalysed by glucuronate isomerase: KPNIH10_23170.
(2) D-Tagaturonate <=> D-Altronate. D-Altronate + NAD+ <=> D-Tagaturonate + NADH + H+ (R02555, EC 1.1.1.58). Catalysed by tagaturonate reductase: KPNIH10_03335, KPNIH10_12800.
(3) D-Altronate <=> 2-Dehydro-3-deoxy-D-gluconate. D-Altronate <=> 2-Dehydro-3-deoxy-D-gluconate + H2O (R01540, EC 4.2.1.7). Catalysed by altronate hydrolase: KPNIH10_23165.
(4) 2-Dehydro-3-deoxy-D-gluconate <=> 2-Dehydro-3-deoxy-6-phospho-D-gluconate. ATP + 2-Dehydro-3-deoxy-D-gluconate <=> ADP + 2-Dehydro-3-deoxy-6-phospho-D-gluconate (R01541, EC 2.7.1.45). Catalysed by 2-dehydro-3-deoxygluconokinase: KPNIH10_25040, KPNIH10_25235.
(5) 2-Dehydro-3-deoxy-6-phospho-D-gluconate <=> Pyruvate + D-Glyceraldehyde 3-phosphate. 2-Dehydro-3-deoxy-6-phospho-D-gluconate <=> D-Glyceraldehyde 3-phosphate + Pyruvate (R05605, EC 4.1.2.14). Catalysed by 2-dehydro-3-deoxyphosphogluconate aldolase / (4S)-4-hydroxy-2-oxoglutarate aldolase: KPNIH10_16595.

Assimilatory sulfate reduction, sulfate => H2S (module M00176, complete in this genome):
(1) Sulfate <=> Adenylyl sulfate. ATP + Sulfate <=> Diphosphate + Adenylyl sulfate (R00529, EC 2.7.7.4). Catalysed by sulfate adenylyltransferase subunit 1: cysN (KPNIH10_20860); sulfate adenylyltransferase subunit 2: KPNIH10_20865.
(2) Adenylyl sulfate <=> 3'-Phosphoadenylyl sulfate. ATP + Adenylyl sulfate <=> ADP + 3'-Phosphoadenylyl sulfate (R00509, EC 2.7.1.25). Catalysed by adenylylsulfate kinase: KPNIH10_20855.
(3) 3'-Phosphoadenylyl sulfate <=> Sulfite. Thioredoxin + 3'-Phosphoadenylyl sulfate <=> Thioredoxin disulfide + Sulfite + Adenosine 3',5'-bisphosphate (R02021, EC 1.8.4.8). Catalysed by phosphoadenosine phosphosulfate reductase: KPNIH10_20880.
(4) Sulfite <=> Hydrogen sulfide. Hydrogen sulfide + 3 NADP+ + 3 H2O <=> Sulfite + 3 NADPH + 3 H+ (R00858, EC 1.8.1.2). Catalysed by sulfite reductase (NADPH) flavoprotein alpha-component: cysJ (KPNIH10_20890); sulfite reductase (NADPH) hemoprotein beta-component: KPNIH10_20885.

Catechol ortho-cleavage, catechol => 3-oxoadipate (module M00568, complete in this genome):
(1) Catechol <=> cis,cis-Muconate. Catechol + Oxygen <=> cis,cis-Muconate (R00817, EC 1.13.11.1). Catalysed by catechol 1,2-dioxygenase: KPNIH10_14060.
(2) cis,cis-Muconate <=> (S)-5-Oxo-2,5-dihydrofuran-2-acetate (R06989, EC 5.5.1.1). Catalysed by muconate cycloisomerase: KPNIH10_14070.
(3) (S)-5-Oxo-2,5-dihydrofuran-2-acetate <=> 2-Oxo-2,3-dihydrofuran-5-acetate (R06990, EC 5.3.3.4). Catalysed by muconolactone D-isomerase: KPNIH10_14065.
(4) 2-Oxo-2,3-dihydrofuran-5-acetate <=> 3-Oxoadipate. 2-Oxo-2,3-dihydrofuran-5-acetate + H2O <=> 3-Oxoadipate (R02991, EC 3.1.1.24). Catalysed by 3-oxoadipate enol-lactonase: KPNIH10_12240.

Assimilatory nitrate reduction, nitrate => ammonia (module M00531, complete in this genome):
(1) Nitrate <=> Nitrite. Nitrite + Acceptor + H2O <=> Nitrate + Reduced acceptor (R00798, EC 1.7.99.-). Catalysed by nitrate reductase / nitrite oxidoreductase, alpha subunit: narZ (KPNIH10_14095), narZ (KPNIH10_15805); nitrate reductase / nitrite oxidoreductase, beta subunit: narH (KPNIH10_14100), narH (KPNIH10_15800); assimilatory nitrate reductase catalytic subunit: KPNIH10_15830; nitrate reductase gamma subunit: narI (KPNIH10_14110), narI (KPNIH10_15790).
(2) Nitrite <=> Ammonia. Ammonia + 3 NAD+ + 2 H2O <=> Nitrite + 3 NADH + 3 H+ (R00787, EC 1.7.1.15, 1.7.1.4). Catalysed by nitrite reductase [NAD(P)H]: KPNIH10_15835; nitrite reductase (NADH) large subunit: KPNIH10_24410; nitrite reductase (NADH) small subunit: nirD (KPNIH10_24415). Alternatively: Ammonia + 3 NADP+ + 2 H2O <=> Nitrite + 3 NADPH + 3 H+ (R00789, EC 1.7.1.4). Catalysed by nitrite reductase [NAD(P)H]: KPNIH10_15835.

Phosphate acetyltransferase-acetate kinase pathway, acetyl-CoA => acetate (module M00579, complete in this genome):
(1) Acetyl-CoA <=> Acetyl phosphate. Acetyl-CoA + Orthophosphate <=> CoA + Acetyl phosphate (R00230, EC 2.3.1.8). Catalysed by phosphate acetyltransferase: KPNIH10_18325.
(2) Acetyl phosphate <=> Acetate. ATP + Acetate <=> ADP + Acetyl phosphate (R00315, EC 2.7.2.1). Catalysed by acetate kinase: KPNIH10_18320.

CAM (Crassulacean acid metabolism), dark (module M00168, complete in this genome):
(1) Phosphoenolpyruvate + CO2 <=> Oxaloacetate. Orthophosphate + Oxaloacetate <=> H2O + Phosphoenolpyruvate + CO2 (R00345, EC 4.1.1.31). Catalysed by phosphoenolpyruvate carboxylase: KPNIH10_00500.
(2) Oxaloacetate <=> (S)-Malate. (S)-Malate + NAD+ <=> Oxaloacetate + NADH + H+ (R00342, EC 1.1.1.37). Catalysed by malate dehydrogenase: KPNIH10_23760.

Reductive citrate cycle (Arnon-Buchanan cycle) (module M00173, partly present):
(1) Acetyl-CoA <=> Pyruvate. 2 Reduced ferredoxin + Acetyl-CoA + CO2 + 2 H+ <=> 2 Oxidized ferredoxin + Pyruvate + CoA (R01196, EC 1.2.7.1). Catalysed by pyruvate-ferredoxin/flavodoxin oxidoreductase: KPNIH10_11790. Alternatively: Pyruvate + CoA + Oxidized flavodoxin <=> Acetyl-CoA + CO2 + Reduced flavodoxin (R10866, EC 1.2.8.1). Catalysed by pyruvate-ferredoxin/flavodoxin oxidoreductase: KPNIH10_11790.
(2) Pyruvate <=> Phosphoenolpyruvate. ATP + Pyruvate + H2O <=> AMP + Phosphoenolpyruvate + Orthophosphate (R00199, EC 2.7.9.2). Catalysed by pyruvate, water dikinase: KPNIH10_15530.
(3) Phosphoenolpyruvate <=> Oxaloacetate. Reaction R00345 (KPNIH10_00500), as in step 1 of module M00168.
(4) Oxaloacetate <=> (S)-Malate. Reaction R00342 (KPNIH10_23760), as in step 2 of module M00168.
(5) (S)-Malate <=> Fumarate. (S)-Malate <=> Fumarate + H2O (R01082, EC 4.2.1.2). Catalysed by fumarate hydratase D: KPNIH10_15375; fumarate hydratase, class I: KPNIH10_12105, KPNIH10_12255; fumarate hydratase, class II: fumC (KPNIH10_12110).
(6) Fumarate <=> Succinate. Quinone + Succinate <=> Hydroquinone + Fumarate (R02164, EC 1.3.5.1). Catalysed by succinate dehydrogenase flavoprotein subunit: sdhA (KPNIH10_07840); succinate dehydrogenase iron-sulfur subunit: sdhB (KPNIH10_07845); succinate dehydrogenase cytochrome b subunit: sdhC (KPNIH10_07830); succinate dehydrogenase membrane anchor subunit: sdhD (KPNIH10_07835); succinate dehydrogenase flavoprotein subunit: KPNIH10_02070; succinate dehydrogenase iron-sulfur subunit: KPNIH10_02065; succinate dehydrogenase subunit C: KPNIH10_02060; succinate dehydrogenase subunit D: KPNIH10_02055. Alternatively: Succinate + NAD+ <=> Fumarate + NADH + H+ (R00402, EC 1.3.1.6). Catalysed by fumarate reductase (NADH): KPNIH10_12265.
(7) Succinate <=> Succinyl-CoA. ATP + Succinate + CoA <=> ADP + Orthophosphate + Succinyl-CoA (R00405, EC 6.2.1.5). Catalysed by succinyl-CoA synthetase alpha subunit: KPNIH10_07865; succinyl-CoA synthetase beta subunit: sucC (KPNIH10_07860).
(8) Succinyl-CoA <=> 2-Oxoglutarate. Reaction R01197. No gene is listed for this step.
(9) 2-Oxoglutarate <=> Isocitrate. Isocitrate + NADP+ <=> 2-Oxoglutarate + CO2 + NADPH + H+ (R00267, EC 1.1.1.42). Catalysed by isocitrate dehydrogenase: KPNIH10_10065.
(10) Isocitrate <=> cis-Aconitate. Isocitrate <=> cis-Aconitate + H2O (R01900, EC 4.2.1.3). Catalysed by aconitate hydratase: KPNIH10_10790; aconitate hydratase 2 / 2-methylisocitrate dehydratase: KPNIH10_04245.
(11) cis-Aconitate <=> Citrate. Citrate <=> cis-Aconitate + H2O (R01325, EC 4.2.1.3). Catalysed by aconitate hydratase: KPNIH10_10790; aconitate hydratase 2 / 2-methylisocitrate dehydratase: KPNIH10_04245.
(12) Citrate <=> (3S)-Citryl-CoA. Reaction R01322. No gene is listed for this step.
(13) (3S)-Citryl-CoA <=> Oxaloacetate + Acetyl-CoA. Reaction R00354. No gene is listed for this step.

Reductive pentose phosphate cycle (Calvin cycle) (module M00165, partly present):
(1) CO2 + D-Ribulose 1,5-bisphosphate <=> 3-Phospho-D-glycerate. Reaction R00024. No gene is listed for this step.
(2) 3-Phospho-D-glycerate <=> 3-Phospho-D-glyceroyl phosphate. ATP + 3-Phospho-D-glycerate <=> ADP + 3-Phospho-D-glyceroyl phosphate (R01512, EC 2.7.2.3). Catalysed by phosphoglycerate kinase: KPNIH10_22020.
(3) 3-Phospho-D-glyceroyl phosphate <=> D-Glyceraldehyde 3-phosphate. D-Glyceraldehyde 3-phosphate + Orthophosphate + NAD+ <=> 3-Phospho-D-glyceroyl phosphate + NADH + H+ (R01061, EC 1.2.1.12). Catalysed by glyceraldehyde 3-phosphate dehydrogenase (phosphorylating): KPNIH10_10335, KPNIH10_12035, KPNIH10_13185.
(4) D-Glyceraldehyde 3-phosphate <=> Glycerone phosphate (R01015, EC 5.3.1.1). Catalysed by triosephosphate isomerase (TIM): KPNIH10_25710.
(5) D-Glyceraldehyde 3-phosphate + Glycerone phosphate <=> D-Fructose 1,6-bisphosphate. D-Fructose 1,6-bisphosphate <=> Glycerone phosphate + D-Glyceraldehyde 3-phosphate (R01068, EC 4.1.2.13). Catalysed by fructose-bisphosphate aldolase, class II: KPNIH10_00250, KPNIH10_05455, KPNIH10_22015; fructose-bisphosphate aldolase, class I: KPNIH10_17630.
(6) D-Fructose 1,6-bisphosphate <=> D-Fructose 6-phosphate. D-Fructose 1,6-bisphosphate + H2O <=> D-Fructose 6-phosphate + Orthophosphate (R00762, EC 3.1.3.11). Catalysed by fructose-1,6-bisphosphatase II: KPNIH10_25690; fructose-1,6-bisphosphatase I: KPNIH10_02425.
(7) D-Fructose 6-phosphate + D-Glyceraldehyde 3-phosphate <=> D-Erythrose 4-phosphate + D-Xylulose 5-phosphate. Reaction R01067 (KPNIH10_07155, KPNIH10_07160, KPNIH10_08305, KPNIH10_08310, KPNIH10_18885, KPNIH10_22030), as in step 8 of module M00004.
(8) D-Erythrose 4-phosphate + Glycerone phosphate <=> Sedoheptulose 1,7-bisphosphate. Sedoheptulose 1,7-bisphosphate <=> Glycerone phosphate + D-Erythrose 4-phosphate (R01829, EC 4.1.2.13). Catalysed by fructose-bisphosphate aldolase, class II: KPNIH10_00250, KPNIH10_05455, KPNIH10_22015; fructose-bisphosphate aldolase, class I: KPNIH10_17630.
(9) From the product of step 7: D-Erythrose 4-phosphate + D-Fructose 6-phosphate <=> Sedoheptulose 7-phosphate + D-Glyceraldehyde 3-phosphate. Reaction R08575 (KPNIH10_03655, KPNIH10_18880), as in step 7 of module M00004.
(10) From the product of step 8: Sedoheptulose 1,7-bisphosphate <=> Sedoheptulose 7-phosphate. Reaction R01845. No gene is listed for this step.
(11) Sedoheptulose 7-phosphate + D-Glyceraldehyde 3-phosphate <=> D-Ribose 5-phosphate + D-Xylulose 5-phosphate. Reaction R01641 (KPNIH10_07155, KPNIH10_07160, KPNIH10_08305, KPNIH10_08310, KPNIH10_18885, KPNIH10_22030), as in step 6 of module M00004.
(12) D-Ribose 5-phosphate <=> D-Ribulose 5-phosphate. Reaction R01056 (KPNIH10_21990), as in step 5 of module M00004.
(13) From the product of step 11: D-Xylulose 5-phosphate <=> D-Ribulose 5-phosphate. Reaction R01529 (KPNIH10_24435), as in step 4 of module M00004.
(14) D-Ribulose 5-phosphate <=> D-Ribulose 1,5-bisphosphate. ATP + D-Ribulose 5-phosphate <=> ADP + D-Ribulose 1,5-bisphosphate (R01523, EC 2.7.1.19). Catalysed by phosphoribulokinase: KPNIH10_24355.

Lysine degradation, bacteria, L-lysine => glutarate => succinate/acetyl-CoA (module M00957, partly present):
(1) L-Lysine <=> 5-Aminopentanamide. Reaction R00449. No gene is listed for this step.
(2) 5-Aminopentanamide <=> 5-Aminopentanoate. Reaction R02273. No gene is listed for this step.
(3) 5-Aminopentanoate <=> 5-Oxopentanoate. Reaction R02274 (KPNIH10_04930), as in step 4 of module M00956.
(4) 5-Oxopentanoate <=> Glutarate. Reaction R02401 (KPNIH10_03165, gabD), as in step 5 of module M00956.
(5) Glutarate + 2-Oxoglutarate <=> (S)-2-Hydroxyglutarate + Succinate. Reaction R12216 (KPNIH10_04945), as in step 6 of module M00956.
(6) (S)-2-Hydroxyglutarate <=> 2-Oxoglutarate. Reaction R12217 (KPNIH10_04940), as in step 7 of module M00956.
(7) From the product of step 4: Glutarate <=> Glutaryl-CoA. Reaction R13035. No gene is listed for this step.
(8) Glutaryl-CoA <=> Crotonoyl-CoA. Reaction R02488. No gene is listed for this step.
(9) Crotonoyl-CoA <=> (S)-3-Hydroxybutanoyl-CoA. (S)-3-Hydroxybutanoyl-CoA <=> Crotonoyl-CoA + H2O (R03026, EC 4.2.1.17). Catalysed by enoyl-CoA hydratase: KPNIH10_11885; 3-hydroxyacyl-CoA dehydrogenase / enoyl-CoA hydratase / 3-hydroxybutyryl-CoA epimerase: fadJ; 3-hydroxyacyl-CoA dehydrogenase / enoyl-CoA hydratase / 3-hydroxybutyryl-CoA epimerase / enoyl-CoA isomerase: fadB.
(10) (S)-3-Hydroxybutanoyl-CoA <=> Acetoacetyl-CoA. (S)-3-Hydroxybutanoyl-CoA + NAD+ <=> Acetoacetyl-CoA + NADH + H+ (R01975, EC 1.1.1.35). Catalysed by 3-hydroxyacyl-CoA dehydrogenase / enoyl-CoA hydratase / 3-hydroxybutyryl-CoA epimerase: fadJ; 3-hydroxyacyl-CoA dehydrogenase / enoyl-CoA hydratase / 3-hydroxybutyryl-CoA epimerase / enoyl-CoA isomerase: fadB.
(11) Acetoacetyl-CoA <=> Acetyl-CoA. 2 Acetyl-CoA <=> CoA + Acetoacetyl-CoA (R00238, EC 2.3.1.16, 2.3.1.9). Catalysed by acetyl-CoA C-acetyltransferase: KPNIH10_13100, KPNIH10_14980, KPNIH10_21590; acetyl-CoA acyltransferase: fadA, fadI.

Formaldehyde assimilation, serine pathway (module M00346, partly present):
(1) Glycine <=> L-Serine. 5,10-Methylenetetrahydrofolate + Glycine + H2O <=> Tetrahydrofolate + L-Serine (R00945, EC 2.1.2.1). Catalysed by glycine hydroxymethyltransferase: KPNIH10_19540.
(2) L-Serine <=> Hydroxypyruvate. Reaction R00588. No gene is listed for this step.
(3) Hydroxypyruvate <=> D-Glycerate. D-Glycerate + NAD+ <=> Hydroxypyruvate + NADH + H+ (R01388, EC 1.1.1.81). Catalysed by glyoxylate/hydroxypyruvate/2-ketogluconate reductase: KPNIH10_25245; glyoxylate/hydroxypyruvate reductase: ghrA (KPNIH10_09665), KPNIH10_20180.
(4) D-Glycerate <=> 2-Phospho-D-glycerate. D-Glycerate + ATP <=> 2-Phospho-D-glycerate + ADP (R08572, EC 2.7.1.165). Catalysed by glycerate 2-kinase: KPNIH10_13080, KPNIH10_20940, KPNIH10_23260; glycerate 2-kinase: KPNIH10_10690.
(5) 2-Phospho-D-glycerate <=> Phosphoenolpyruvate. 2-Phospho-D-glycerate <=> Phosphoenolpyruvate + H2O (R00658, EC 4.2.1.11). Catalysed by enolase 1/2/3: eno (KPNIH10_20910).
(6) Phosphoenolpyruvate <=> Oxaloacetate. Reaction R00345 (KPNIH10_00500), as in step 1 of module M00168.
